# Phenylalanine metabolism - Escherichia coli O45:K1:H7 S88 (ExPEC)
KEGG pathway ecz00360
Organism: Escherichia coli O45:K1:H7 S88 (ExPEC) (Prokaryotes > Bacteria > Enterobacteria > Escherichia)
Genes are placed on KEGG's reference pathway by orthology. The organism may not use every step.
Class: Metabolism > Amino acid metabolism

[Reactions]
* Phenyllactate <=> Phenylpyruvate. Phenyllactate + NAD+ <=> Phenylpyruvate + NADH + H+ (R01370, EC 1.1.1.237). Catalysed by hydroxycarboxylate dehydrogenase B: ybiC (ECS88_0819).
* Phenylpyruvate <=> L-Phenylalanine. L-Phenylalanine + 2-Oxoglutarate <=> Phenylpyruvate + L-Glutamate (R00694, EC 2.6.1.1, 2.6.1.57, 2.6.1.9). Catalysed by aspartate aminotransferase: aspC (ECS88_0956); histidinol-phosphate aminotransferase: hisC (ECS88_2120); aromatic-amino-acid transaminase: tyrB (ECS88_4533).
* D-Phenylalanine => Phenylpyruvate. D-Phenylalanine + H2O + Quinone <=> Phenylpyruvate + Ammonia + Hydroquinone (R01374, EC 1.4.5.1). Catalysed by D-amino-acid dehydrogenase: dadA (ECS88_1252).
* L-Phenylalanine => N-Acetyl-L-phenylalanine. Acetyl-CoA + L-Phenylalanine <=> CoA + N-Acetyl-L-phenylalanine (R00693, EC 2.3.1.53). Catalysed by L-phenylalanine/L-methionine N-acetyltransferase: yhhY (ECS88_3839).
* L-Phenylalanine => 2-Phenylacetamide. L-Phenylalanine + Oxygen <=> 2-Phenylacetamide + CO2 (R00698, EC 1.11.1.21). Catalysed by catalase-peroxidase: katG (ECS88_4398).
* Phenyllactate <=> Phenylpyruvate. Phenyllactate + NADP+ <=> Phenylpyruvate + NADPH + H+ (R01371, EC 1.1.1.237). Catalysed by hydroxycarboxylate dehydrogenase B: ybiC.

[Compounds on the reference map, across all species]
Pyruvate; Acetyl-CoA; Succinate; L-Phenylalanine; L-Tyrosine; Acetaldehyde; Succinyl-CoA; Fumarate; Phenylpyruvate; trans-Cinnamate; Benzoyl-CoA; Phenylacetyl-CoA; 2-Hydroxy-2,4-pentadienoate; Phenylacetaldehyde; 4-Hydroxyphenylacetate; 3-(2-Hydroxyphenyl)propanoate; trans-2-Hydroxycinnamate; alpha-Oxo-benzeneacetic acid; 3-Oxoadipyl-CoA; D-Phenylalanine; 2-Phenylacetamide; 2-Hydroxy-3-phenylpropenoate; N-Acetyl-L-phenylalanine; 4-Hydroxy-2-oxopentanoate; 3-(2,3-Dihydroxyphenyl)propanoate; Phenylacetylglutamine; 2-Hydroxy-6-oxonona-2,4-diene-1,9-dioate; Phenethylamine; 3-Hydroxyphenylacetate; Phenylacetylglycine; Phenyllactate; Phenylpropanoate; 2-Hydroxyphenylacetate; Phenylethyl alcohol; 2,6-Dihydroxyphenylacetate; Phenylacetic acid; 3-(3-Hydroxyphenyl)propanoic acid; cis-3-(Carboxy-ethyl)-3,5-cyclo-hexadiene-1,2-diol; trans-3-Hydroxycinnamate; cis-3-(3-Carboxyethenyl)-3,5-cyclohexadiene-1,2-diol; trans-2,3-Dihydroxycinnamate; 2-Hydroxy-6-ketononatrienedioate; 5-Carboxy-2-pentenoyl-CoA; (3S)-3-Hydroxyadipyl-CoA; Phenylglyoxylyl-CoA; 3-Oxo-5,6-dehydrosuberyl-CoA; 3-Oxo-5,6-dehydrosuberyl-CoA semialdehyde; 2-Oxepin-2(3H)-ylideneacetyl-CoA; 2-(1,2-Epoxy-1,2-dihydrophenyl)acetyl-CoA

[Related pathways]
* Glycolysis / Gluconeogenesis; Citrate cycle (TCA cycle); Tyrosine metabolism; Benzoate degradation; Phenylalanine, tyrosine and tryptophan biosynthesis
